A KEGG organism pathway
Organism: Burkholderia cenocepacia HI2424 (Prokaryotes > Bacteria > Betaproteobacteria > Burkholderia)
Derived from the reference map by orthology, which does not show that the pathway is active here.

Reaction sequence 1:
1) Acetyl-CoA + Oxaloacetate <=> Citrate. Citrate + CoA <=> Acetyl-CoA + H2O + Oxaloacetate (R00351, EC 2.3.3.1, 2.3.3.5). Catalysed by citrate synthase: Bcen2424_3209, Bcen2424_3939, Bcen2424_2534; 2-methylcitrate synthase: Bcen2424_5516.
2) Citrate <=> cis-Aconitate. Citrate <=> cis-Aconitate + H2O (R01325, EC 4.2.1.3). Catalysed by aconitate hydratase 2 / 2-methylisocitrate dehydratase: Bcen2424_4695; aconitate hydratase A / 2-methylisocitrate dehydratase: Bcen2424_3928.
3) cis-Aconitate <=> Isocitrate. Isocitrate <=> cis-Aconitate + H2O (R01900, EC 4.2.1.3). Catalysed by aconitate hydratase 2 / 2-methylisocitrate dehydratase: Bcen2424_4695; aconitate hydratase A / 2-methylisocitrate dehydratase: Bcen2424_3928.
4) Isocitrate => Glyoxylate. Isocitrate <=> Succinate + Glyoxylate (R00479, EC 4.1.3.1). Catalysed by isocitrate/methylisocitrate lyase: Bcen2424_4447, Bcen2424_2048.
5) Acetyl-CoA + Glyoxylate <=> (S)-Malate. (S)-Malate + CoA <=> Acetyl-CoA + H2O + Glyoxylate (R00472, EC 2.3.3.9). Catalysed by malate synthase: Bcen2424_5669.
6) (S)-Malate <=> Oxaloacetate. (S)-Malate + NAD+ <=> Oxaloacetate + NADH + H+ (R00342, EC 1.1.1.37). Catalysed by malate dehydrogenase: Bcen2424_3932.

Further reactions:
- Acetyl-CoA => Acetoacetyl-CoA. 2 Acetyl-CoA <=> CoA + Acetoacetyl-CoA (R00238, EC 2.3.1.9). Catalysed by acetyl-CoA C-acetyltransferase: Bcen2424_6276, Bcen2424_6232, Bcen2424_2772, Bcen2424_1790, Bcen2424_1904.
- Acetoacetyl-CoA => (R)-3-Hydroxybutanoyl-CoA. (R)-3-Hydroxybutanoyl-CoA + NADP+ <=> Acetoacetyl-CoA + NADPH + H+ (R01977, EC 1.1.1.36). Catalysed by acetoacetyl-CoA reductase: Bcen2424_2771, Bcen2424_1789.
- 2-Phosphoglycolate => Glycolate. 2-Phosphoglycolate + H2O <=> Glycolate + Orthophosphate (R01334, EC 3.1.3.18). Catalysed by phosphoglycolate phosphatase: Bcen2424_1113, Bcen2424_4879, Bcen2424_0535, Bcen2424_4762.
- Glycolate + Oxygen <=> Glyoxylate + Hydrogen peroxide (R00475, EC 1.1.3.15). Catalysed by glycolate dehydrogenase FAD-linked subunit: Bcen2424_0734; glycolate dehydrogenase FAD-binding subunit: Bcen2424_0733; glycolate dehydrogenase iron-sulfur subunit: Bcen2424_0732.
- Hydrogen peroxide => Oxygen. 2 Hydrogen peroxide <=> Oxygen + 2 H2O (R00009, EC 1.11.1.6). Catalysed by catalase: Bcen2424_3898, Bcen2424_6481, Bcen2424_3173, Bcen2424_0010.
- Glycine => L-Serine. 5,10-Methylenetetrahydrofolate + Glycine + H2O <=> Tetrahydrofolate + L-Serine (R00945, EC 2.1.2.1). Catalysed by glycine hydroxymethyltransferase: Bcen2424_0806, Bcen2424_5085.
- Hydroxypyruvate => D-Glycerate. D-Glycerate + NAD+ <=> Hydroxypyruvate + NADH + H+ (R01388, EC 1.1.1.29, 1.1.1.81). Catalysed by glycerate dehydrogenase: Bcen2424_1690; glyoxylate/hydroxypyruvate/2-ketogluconate reductase: Bcen2424_1731, Bcen2424_1103; glyoxylate/hydroxypyruvate reductase: Bcen2424_6684, Bcen2424_2958.
- Hydroxypyruvate => D-Glycerate. D-Glycerate + NADP+ <=> Hydroxypyruvate + NADPH + H+ (R01392, EC 1.1.1.79, 1.1.1.81). Catalysed by glyoxylate/hydroxypyruvate/2-ketogluconate reductase: Bcen2424_1731, Bcen2424_1103; glyoxylate/hydroxypyruvate reductase: Bcen2424_6684, Bcen2424_2958.
- Glycine => Ammonia. Glycine + Tetrahydrofolate + NAD+ <=> 5,10-Methylenetetrahydrofolate + Ammonia + CO2 + NADH + H+ (R01221, EC 1.4.1.27). Catalysed by glycine cleavage system P protein (glycine dehydrogenase): Bcen2424_0144; dihydrolipoyl dehydrogenase: Bcen2424_2135, Bcen2424_1510, Bcen2424_1246, Bcen2424_3247; glycine cleavage system T protein (aminomethyltransferase): Bcen2424_0146; glycine cleavage system H protein: Bcen2424_0145.
- Glyoxylate => 2-Hydroxy-3-oxopropanoate. 2 Glyoxylate <=> 2-Hydroxy-3-oxopropanoate + CO2 (R00013, EC 4.1.1.47). Catalysed by tartronate-semialdehyde synthase: Bcen2424_1878.
- Oxalate => Formate. Oxalate <=> Formate + CO2 (R00522, EC 4.1.1.2). Catalysed by oxalate decarboxylase: Bcen2424_4588.
- Formate <=> CO2. Formate + NAD+ <=> H+ + CO2 + NADH (R00519, EC 1.17.1.9). Catalysed by formate dehydrogenase: Bcen2424_6431; formate dehydrogenase major subunit: Bcen2424_3983, Bcen2424_1031, Bcen2424_3984; formate dehydrogenase iron-sulfur subunit: Bcen2424_3985, Bcen2424_1032; formate dehydrogenase subunit delta: Bcen2424_1030; formate dehydrogenase subunit gamma: Bcen2424_3986, Bcen2424_1033.
- Glycolate <=> Glyoxylate. Glycolate + NADP+ <=> Glyoxylate + NADPH + H+ (R00465, EC 1.1.1.79). Catalysed by glyoxylate/hydroxypyruvate/2-ketogluconate reductase: Bcen2424_1731, Bcen2424_1103; glyoxylate/hydroxypyruvate reductase: Bcen2424_6684, Bcen2424_2958.
- Glycolate => Glyoxylate. Glycolate + Acceptor <=> Glyoxylate + Reduced acceptor (R00476, EC 1.1.99.14). Catalysed by glycolate dehydrogenase FAD-linked subunit: Bcen2424_0734; glycolate dehydrogenase FAD-binding subunit: Bcen2424_0733; glycolate dehydrogenase iron-sulfur subunit: Bcen2424_0732.
- Glycolate <=> Glyoxylate. Glycolate + NAD+ <=> Glyoxylate + NADH + H+ (R00717, EC 1.1.1.29). Catalysed by glycerate dehydrogenase: Bcen2424_1690.
- L-Glutamate => L-Glutamine. ATP + L-Glutamate + Ammonia <=> ADP + Orthophosphate + L-Glutamine (R00253, EC 6.3.1.2). Catalysed by glutamine synthetase: Bcen2424_2149, Bcen2424_2163, Bcen2424_2994, Bcen2424_5914, Bcen2424_4901.
- Hydroxypyruvate <=> 2-Hydroxy-3-oxopropanoate (R01394, EC 5.3.1.22). Catalysed by hydroxypyruvate isomerase: Bcen2424_1879.
- D-Glycerate <=> 2-Hydroxy-3-oxopropanoate. D-Glycerate + NAD+ <=> 2-Hydroxy-3-oxopropanoate + NADH + H+ (R01745, EC 1.1.1.60). Catalysed by 2-hydroxy-3-oxopropionate reductase: Bcen2424_1880.
- D-Glycerate <=> 2-Hydroxy-3-oxopropanoate. D-Glycerate + NADP+ <=> 2-Hydroxy-3-oxopropanoate + NADPH + H+ (R01747, EC 1.1.1.60). Catalysed by 2-hydroxy-3-oxopropionate reductase: Bcen2424_1880.
- D-Glycerate => 2-Phospho-D-glycerate. D-Glycerate + ATP <=> 2-Phospho-D-glycerate + ADP (R08572, EC 2.7.1.165). Catalysed by glycerate 2-kinase: Bcen2424_1925.
- Acetate => Acetyl-CoA. ATP + Acetate + CoA <=> AMP + Diphosphate + Acetyl-CoA (R00235, EC 6.2.1.1). Catalysed by acetyl-CoA synthetase: Bcen2424_4962, Bcen2424_6230, Bcen2424_6401, Bcen2424_1316.
- 4-Hydroxy-2-oxoglutarate <=> Pyruvate + Glyoxylate (R00470, EC 4.1.3.42). Catalysed by 2-dehydro-3-deoxyphosphogluconate aldolase / (4S)-4-hydroxy-2-oxoglutarate aldolase: Bcen2424_0661.
- N-Formylderivatives => Formate. Formamide + H2O <=> Formate + Ammonia (R00524, EC 3.5.1.49). Catalysed by formamidase: Bcen2424_4631.
- N-Formylderivatives => Formate. N-Formyl-L-glutamate + H2O <=> Formate + L-Glutamate (R00525, EC 3.5.1.68). Catalysed by N-formylglutamate deformylase: Bcen2424_2166.
- N-Formylderivatives => Formate. 10-Formyltetrahydrofolate + H2O <=> Formate + Tetrahydrofolate (R00944, EC 3.5.1.10). Catalysed by formyltetrahydrofolate deformylase: Bcen2424_5074, Bcen2424_2781.
- N-Formylderivatives => Formate. L-Formylkynurenine + H2O <=> Formate + L-Kynurenine (R01959, EC 3.5.1.9). Catalysed by arylformamidase: Bcen2424_1694; arylformamidase: Bcen2424_2577.
- meso-Tartaric acid <=> 2-Hydroxy-3-oxosuccinate. meso-Tartaric acid + NAD+ <=> 2-Hydroxy-3-oxosuccinate + NADH + H+ (R02545, EC 1.1.1.93). Catalysed by tartrate dehydrogenase/decarboxylase / D-malate dehydrogenase: Bcen2424_3709, Bcen2424_5707, Bcen2424_5903.
- (R,R)-Tartaric acid <=> 2-Hydroxy-3-oxosuccinate. (R,R)-Tartaric acid + NAD+ <=> 2-Hydroxy-3-oxosuccinate + NADH + H+ (R06180, EC 1.1.1.93). Catalysed by tartrate dehydrogenase/decarboxylase / D-malate dehydrogenase: Bcen2424_3709, Bcen2424_5707, Bcen2424_5903.

Other genes on the map:
- Bcen2424_2191: acetyl-coenzyme
- Bcen2424_5130: acetyl-coenzyme
- Bcen2424_2052: malate synthase

The pathway described above: Glyoxylate and dicarboxylate metabolism - Burkholderia cenocepacia HI2424
KEGG pathway bch00630
Class: Metabolism > Carbohydrate metabolism

Modules complete in this genome:
- Glyoxylate cycle (M00012)
- Glycine cleavage system (M00621)
